Pathway: Metabolic pathways - Micromonospora sagamiensis (part 3 of 8)
KEGG pathway msag01100
Organism: Micromonospora sagamiensis (Prokaryotes > Bacteria > Actinomycetota > Micromonospora)
Derived from the reference map by orthology, which does not show that the pathway is active here.

Pyruvate oxidation, pyruvate => acetyl-CoA (module M00307, complete in this genome):
(3) [Dihydrolipoyllysine-residue acetyltransferase] S-acetyldihydrolipoyllysine => Acetyl-CoA + Enzyme N6-(dihydrolipoyl)lysine. Acetyl-CoA + Enzyme N6-(dihydrolipoyl)lysine <=> CoA + [Dihydrolipoyllysine-residue acetyltransferase] S-acetyldihydrolipoyllysine (R02569, EC 2.3.1.12). Catalysed by pyruvate dehydrogenase E2 component (dihydrolipoyllysine-residue acetyltransferase): GCM10017556_08240.
  Alternative to steps 1-3: Pyruvate <=> Acetyl-CoA. Pyruvate + CoA + NAD+ <=> Acetyl-CoA + CO2 + NADH + H+ (R00209, EC 1.2.1.104). Catalysed by pyruvate dehydrogenase E1 component: aceE, GCM10017556_38550; dihydrolipoyl dehydrogenase: pdhD; pyruvate dehydrogenase E2 component (dihydrolipoyllysine-residue acetyltransferase): GCM10017556_08240. Alternatively: 2 Reduced ferredoxin + Acetyl-CoA + CO2 + 2 H+ <=> 2 Oxidized ferredoxin + Pyruvate + CoA (R01196, EC 1.2.7.11). Catalysed by 2-oxoglutarate/2-oxoacid ferredoxin oxidoreductase subunit alpha: GCM10017556_31910; 2-oxoglutarate/2-oxoacid ferredoxin oxidoreductase subunit beta: GCM10017556_31900.
(4) Enzyme N6-(dihydrolipoyl)lysine <=> Enzyme N6-(lipoyl)lysine. Reaction R07618 (pdhD), as in step 6 of module M00009.

Phosphatidylethanolamine (PE) biosynthesis, PA => PS => PE (module M00093, complete in this genome):
(1) Phosphatidate <=> CDP-diacylglycerol. CTP + Phosphatidate <=> Diphosphate + CDP-diacylglycerol (R01799, EC 2.7.7.41). Catalysed by phosphatidate cytidylyltransferase: GCM10017556_39880.
(2) CDP-diacylglycerol <=> Phosphatidylserine. CDP-diacylglycerol + L-Serine <=> CMP + Phosphatidylserine (R01800, EC 2.7.8.8). Catalysed by CDP-diacylglycerol---serine O-phosphatidyltransferase: GCM10017556_16680.
(3) Phosphatidylserine <=> Phosphatidylethanolamine. Phosphatidylserine <=> Phosphatidylethanolamine + CO2 (R02055, EC 4.1.1.65). Catalysed by phosphatidylserine decarboxylase: GCM10017556_16670.

GDP-Man biosynthesis, Fru-6P => GDP-Man (module M01000, complete in this genome):
(1) D-Fructose 6-phosphate <=> D-Mannose 6-phosphate. D-Mannose 6-phosphate <=> D-Fructose 6-phosphate (R00772, EC 5.3.1.8). Catalysed by mannose-6-phosphate isomerase: manA (GCM10017556_35520); glucose/mannose-6-phosphate isomerase: GCM10017556_35500.
(2) D-Mannose 6-phosphate <=> D-Mannose 1-phosphate (R01818, EC 5.4.2.8). Catalysed by phosphomannomutase: GCM10017556_33540, manB (GCM10017556_35480).
(3) D-Mannose 1-phosphate <=> GDP-mannose. GTP + D-Mannose 1-phosphate <=> Diphosphate + GDP-mannose (R00885, EC 2.7.7.13). Catalysed by mannose-1-phosphate guanylyltransferase: GCM10017556_35160.

Phosphate acetyltransferase-acetate kinase pathway, acetyl-CoA => acetate (module M00579, complete in this genome):
(1) Acetyl-CoA <=> Acetyl phosphate. Acetyl-CoA + Orthophosphate <=> CoA + Acetyl phosphate (R00230, EC 2.3.1.8). Catalysed by phosphate acetyltransferase: pta (GCM10017556_14830).
(2) Acetyl phosphate <=> Acetate. ATP + Acetate <=> ADP + Acetyl phosphate (R00315, EC 2.7.2.1). Catalysed by acetate kinase: ackA (GCM10017556_14840).

beta-Oxidation (module M00087, partly present):
(1) Palmitoyl-CoA <=> trans-Hexadec-2-enoyl-CoA. Palmitoyl-CoA + FAD <=> trans-Hexadec-2-enoyl-CoA + FADH2 (R01279, EC 1.3.8.7, 1.3.8.8). Catalysed by acyl-CoA dehydrogenase: acd (GCM10017556_42020), acd (GCM10017556_51290), acd (GCM10017556_51390); long-chain-acyl-CoA dehydrogenase: GCM10017556_40890.
(2) trans-Hexadec-2-enoyl-CoA <=> (S)-3-Hydroxyhexadecanoyl-CoA. (S)-3-Hydroxyhexadecanoyl-CoA <=> trans-Hexadec-2-enoyl-CoA + H2O (R04738, EC 4.2.1.17). Catalysed by enoyl-CoA hydratase: paaG (GCM10017556_38300).
(3) (S)-3-Hydroxyhexadecanoyl-CoA <=> 3-Oxopalmitoyl-CoA. Reaction R04737. No gene is listed for this step.
(4) 3-Oxopalmitoyl-CoA <=> Tetradecanoyl-CoA + Acetyl-CoA. Tetradecanoyl-CoA + Acetyl-CoA <=> CoA + 3-Oxopalmitoyl-CoA (R03991, EC 2.3.1.16). Catalysed by acetyl-CoA acyltransferase: fadA.
(5) Tetradecanoyl-CoA <=> trans-Tetradec-2-enoyl-CoA. Tetradecanoyl-CoA + FAD <=> trans-Tetradec-2-enoyl-CoA + FADH2 (R03990, EC 1.3.8.7, 1.3.8.8). Catalysed by acyl-CoA dehydrogenase: acd; long-chain-acyl-CoA dehydrogenase: GCM10017556_40890.
(6) trans-Tetradec-2-enoyl-CoA <=> (S)-3-Hydroxytetradecanoyl-CoA. (S)-3-Hydroxytetradecanoyl-CoA <=> trans-Tetradec-2-enoyl-CoA + H2O (R04740, EC 4.2.1.17). Catalysed by enoyl-CoA hydratase: paaG.
(7) (S)-3-Hydroxytetradecanoyl-CoA <=> 3-Oxotetradecanoyl-CoA. Reaction R04739. No gene is listed for this step.
(8) 3-Oxotetradecanoyl-CoA <=> Lauroyl-CoA + Acetyl-CoA. Lauroyl-CoA + Acetyl-CoA <=> CoA + 3-Oxotetradecanoyl-CoA (R03858, EC 2.3.1.16). Catalysed by acetyl-CoA acyltransferase: fadA.
(9) Lauroyl-CoA <=> 2-trans-Dodecenoyl-CoA. Lauroyl-CoA + FAD <=> 2-trans-Dodecenoyl-CoA + FADH2 (R03857, EC 1.3.8.7, 1.3.8.8). Catalysed by acyl-CoA dehydrogenase: acd; long-chain-acyl-CoA dehydrogenase: GCM10017556_40890.
(10) 2-trans-Dodecenoyl-CoA <=> (S)-3-Hydroxydodecanoyl-CoA. (S)-3-Hydroxydodecanoyl-CoA <=> 2-trans-Dodecenoyl-CoA + H2O (R04170, EC 4.2.1.17). Catalysed by enoyl-CoA hydratase: paaG.
(11) (S)-3-Hydroxydodecanoyl-CoA <=> 3-Oxododecanoyl-CoA. Reaction R04741. No gene is listed for this step.
(12) 3-Oxododecanoyl-CoA <=> Decanoyl-CoA + Acetyl-CoA. Decanoyl-CoA + Acetyl-CoA <=> CoA + 3-Oxododecanoyl-CoA (R04742, EC 2.3.1.16). Catalysed by acetyl-CoA acyltransferase: fadA.
(13) Decanoyl-CoA <=> trans-Dec-2-enoyl-CoA. Decanoyl-CoA + FAD <=> trans-Dec-2-enoyl-CoA + FADH2 (R04754, EC 1.3.8.7, 1.3.8.8). Catalysed by acyl-CoA dehydrogenase: acd; long-chain-acyl-CoA dehydrogenase: GCM10017556_40890.
(14) trans-Dec-2-enoyl-CoA <=> (S)-Hydroxydecanoyl-CoA. (S)-Hydroxydecanoyl-CoA <=> trans-Dec-2-enoyl-CoA + H2O (R04744, EC 4.2.1.17). Catalysed by enoyl-CoA hydratase: paaG.
(15) (S)-Hydroxydecanoyl-CoA <=> 3-Oxodecanoyl-CoA. Reaction R04743. No gene is listed for this step.
(16) 3-Oxodecanoyl-CoA <=> Octanoyl-CoA + Acetyl-CoA. Octanoyl-CoA + Acetyl-CoA <=> CoA + 3-Oxodecanoyl-CoA (R03778, EC 2.3.1.16). Catalysed by acetyl-CoA acyltransferase: fadA.
(17) Octanoyl-CoA <=> trans-Oct-2-enoyl-CoA. Octanoyl-CoA + FAD <=> trans-Oct-2-enoyl-CoA + FADH2 (R03777, EC 1.3.8.7, 1.3.8.8). Catalysed by acyl-CoA dehydrogenase: acd; long-chain-acyl-CoA dehydrogenase: GCM10017556_40890.
(18) trans-Oct-2-enoyl-CoA <=> (S)-3-Hydroxyoctanoyl-CoA. (S)-3-Hydroxyoctanoyl-CoA <=> trans-Oct-2-enoyl-CoA + H2O (R04746, EC 4.2.1.17). Catalysed by enoyl-CoA hydratase: paaG.
(19) (S)-3-Hydroxyoctanoyl-CoA <=> 3-Oxooctanoyl-CoA. Reaction R04745. No gene is listed for this step.
(20) 3-Oxooctanoyl-CoA <=> Hexanoyl-CoA + Acetyl-CoA. Hexanoyl-CoA + Acetyl-CoA <=> CoA + 3-Oxooctanoyl-CoA (R04747, EC 2.3.1.16). Catalysed by acetyl-CoA acyltransferase: fadA.
(21) Hexanoyl-CoA <=> trans-Hex-2-enoyl-CoA. Hexanoyl-CoA + FAD <=> trans-Hex-2-enoyl-CoA + FADH2 (R04751, EC 1.3.8.7, 1.3.8.8). Catalysed by acyl-CoA dehydrogenase: acd; long-chain-acyl-CoA dehydrogenase: GCM10017556_40890.
(22) trans-Hex-2-enoyl-CoA <=> (S)-Hydroxyhexanoyl-CoA. (S)-Hydroxyhexanoyl-CoA <=> trans-Hex-2-enoyl-CoA + H2O (R04749, EC 4.2.1.17). Catalysed by enoyl-CoA hydratase: paaG.
(23) (S)-Hydroxyhexanoyl-CoA <=> 3-Oxohexanoyl-CoA. Reaction R04748. No gene is listed for this step.
(24) 3-Oxohexanoyl-CoA <=> Butanoyl-CoA + Acetyl-CoA. Acetyl-CoA + Butanoyl-CoA <=> CoA + 3-Oxohexanoyl-CoA (R01177, EC 2.3.1.16, 2.3.1.9). Catalysed by acetyl-CoA C-acetyltransferase: GCM10017556_13530, atoB, GCM10017556_34680; acetyl-CoA acyltransferase: fadA.
(25) Butanoyl-CoA <=> Crotonoyl-CoA. Butanoyl-CoA + FAD <=> FADH2 + Crotonoyl-CoA (R01175, EC 1.3.8.7). Catalysed by acyl-CoA dehydrogenase: acd.
(26) Crotonoyl-CoA <=> (S)-3-Hydroxybutanoyl-CoA. (S)-3-Hydroxybutanoyl-CoA <=> Crotonoyl-CoA + H2O (R03026, EC 4.2.1.150, 4.2.1.17). Catalysed by enoyl-CoA hydratase: paaG; short-chain-enoyl-CoA hydratase: GCM10017556_28090.
(27) (S)-3-Hydroxybutanoyl-CoA <=> Acetoacetyl-CoA. Reaction R01975. No gene is listed for this step.
(28) Acetoacetyl-CoA <=> Acetyl-CoA. Reaction R00238 (GCM10017556_13530, atoB, GCM10017556_34680, fadA), as in step 1 of module M00095.

Reductive citrate cycle (Arnon-Buchanan cycle) (module M00173, partly present):
(1) Acetyl-CoA <=> Pyruvate. Reaction R01196 (GCM10017556_31910, GCM10017556_31900), as in the alternative to steps 1-3 of module M00307.
(2) Pyruvate <=> Phosphoenolpyruvate. ATP + Pyruvate + Orthophosphate <=> AMP + Phosphoenolpyruvate + Diphosphate (R00206, EC 2.7.9.1). Catalysed by pyruvate, orthophosphate dikinase: GCM10017556_10660, GCM10017556_23360.
(3) Phosphoenolpyruvate <=> Oxaloacetate. Orthophosphate + Oxaloacetate <=> H2O + Phosphoenolpyruvate + CO2 (R00345, EC 4.1.1.31). Catalysed by phosphoenolpyruvate carboxylase: ppc (GCM10017556_34230).
(4) Oxaloacetate <=> (S)-Malate. Reaction R00342 (mdh), as in step 10 of module M00009.
(5) (S)-Malate <=> Fumarate. Reaction R01082 (GCM10017556_20670, fumC), as in step 9 of module M00009.
(6) Fumarate <=> Succinate. Reaction R02164 (sdhA, GCM10017556_15870, sdhB, sdhC), as in step 8 of module M00009.
(7) Succinate <=> Succinyl-CoA. Reaction R00405 (GCM10017556_16510, sucC1), as in step 7 of module M00009.
(8) Succinyl-CoA <=> 2-Oxoglutarate. Reaction R01197 (GCM10017556_31910, GCM10017556_31900), as in the alternative to steps 4-5 of module M00009.
(9) 2-Oxoglutarate <=> Isocitrate. Reaction R00267 (icd), as in step 3 of module M00009.
(10) Isocitrate <=> cis-Aconitate. Reaction R01900 (GCM10017556_04900), as in step 2 of module M00009.
(11) cis-Aconitate <=> Citrate. Reaction R01325 (GCM10017556_04900), as in step 2 of module M00009.
(12) Citrate <=> (3S)-Citryl-CoA. Reaction R01322. No gene is listed for this step.
(13) (3S)-Citryl-CoA <=> Oxaloacetate + Acetyl-CoA. Reaction R00354. No gene is listed for this step.

Cobalamin biosynthesis, aerobic, uroporphyrinogen III => precorrin 2 => cobyrinate a,c-diamide (module M00925, partly present):
(1) Uroporphyrinogen III <=> Precorrin 2. Reaction R03194 (cysG, hemD), as in step 6 of module M00846.
(2) Precorrin 2 <=> Precorrin 3A. S-Adenosyl-L-methionine + Precorrin 2 <=> S-Adenosyl-L-homocysteine + Precorrin 3A + H+ (R03948, EC 2.1.1.130). Catalysed by precorrin-2 C20-methyltransferase / precorrin-3B C17-methyltransferase: cobI (GCM10017556_51990).
(3) Precorrin 3A <=> Precorrin 3B. Precorrin 3A + Oxygen + NADH + H+ <=> Precorrin 3B + NAD+ + H2O (R05217, EC 1.14.13.83). Catalysed by precorrin-3B synthase: cobG (GCM10017556_51970).
(4) Precorrin 3B <=> Precorrin 4. S-Adenosyl-L-methionine + Precorrin 3B <=> S-Adenosyl-L-homocysteine + Precorrin 4 (R05180, EC 2.1.1.131). Catalysed by precorrin-2 C20-methyltransferase / precorrin-3B C17-methyltransferase: cobI.
(5) Precorrin 4 <=> Precorrin 5. S-Adenosyl-L-methionine + Precorrin 4 <=> S-Adenosyl-L-homocysteine + Precorrin 5 (R05181, EC 2.1.1.133). Catalysed by precorrin-4/cobalt-precorrin-4 C11-methyltransferase: cobM (GCM10017556_51680).
(6) Precorrin 5 <=> Precorrin 6X. Precorrin 6X + Acetate + S-Adenosyl-L-homocysteine <=> Precorrin 5 + S-Adenosyl-L-methionine + H2O (R05219, EC 2.1.1.152). Catalysed by precorrin-6A synthase: GCM10017556_51670.
(7) Precorrin 6X <=> Precorrin 6Y. Precorrin 6Y + NADP+ <=> Precorrin 6X + NADPH + H+ (R05150, EC 1.3.1.54). Catalysed by precorrin-6A/cobalt-precorrin-6A reductase: GCM10017556_52000.
(8) Precorrin 6Y <=> Precorrin 8X. 2 S-Adenosyl-L-methionine + Precorrin 6Y <=> 2 S-Adenosyl-L-homocysteine + Precorrin 8X + CO2 (R05149, EC 2.1.1.132). Catalysed by precorrin-6B C5,15-methyltransferase / cobalt-precorrin-6B C5,C15-methyltransferase: cobL (GCM10017556_51690).
(9) Precorrin 8X <=> Hydrogenobyrinate (R05177, EC 5.4.99.61). Catalysed by precorrin-8X/cobalt-precorrin-8 methylmutase: cobH (GCM10017556_51980).
(10) Hydrogenobyrinate <=> Hydrogenobyrinate a,c diamide. Hydrogenobyrinate + 2 L-Glutamine + 2 ATP + 2 H2O <=> Hydrogenobyrinate a,c diamide + 2 Orthophosphate + 2 L-Glutamate + 2 ADP (R05224, EC 6.3.5.9). Catalysed by cobyrinic acid a,c-diamide synthase: cobB (GCM10017556_12490), GCM10017556_51720.
(11) Hydrogenobyrinate a,c diamide <=> Cob(II)yrinate a,c diamide. Hydrogenobyrinate a,c diamide + Cobalt ion + ATP + H2O <=> Cob(II)yrinate a,c diamide + Orthophosphate + ADP + H+ (R05227, EC 6.6.1.2). Catalysed by cobaltochelatase CobN: cobN (GCM10017556_51960).

Tetrahydrofolate biosynthesis, GTP => THF (module M00126, partly present):
(1) GTP <=> Formamidopyrimidine nucleoside triphosphate. Reaction R00428 (folE), as in step 1 of module M00988.
(2) Formamidopyrimidine nucleoside triphosphate <=> 2,5-Diaminopyrimidine nucleoside triphosphate. Reaction R05046 (folE), as in step 2 of module M00988.
(3) 2,5-Diaminopyrimidine nucleoside triphosphate <=> 2,5-Diamino-6-(5'-triphosphoryl-3',4'-trihydroxy-2'-oxopentyl)-amino-4-oxopyrimidine. Reaction R05048 (folE), as in step 3 of module M00988.
(4) 2,5-Diamino-6-(5'-triphosphoryl-3',4'-trihydroxy-2'-oxopentyl)-amino-4-oxopyrimidine <=> 7,8-Dihydroneopterin 3'-triphosphate. Reaction R04639 (folE), as in step 4 of module M00988.
(5) 7,8-Dihydroneopterin 3'-triphosphate <=> Dihydroneopterin phosphate. Reaction R04638. No gene is listed for this step.
(6) Dihydroneopterin phosphate <=> 7,8-Dihydroneopterin. Reaction R04621. No gene is listed for this step.
  Alternative to steps 5-6: 7,8-Dihydroneopterin 3'-triphosphate <=> 7,8-Dihydroneopterin. 7,8-Dihydroneopterin 3'-triphosphate + 3 H2O <=> 7,8-Dihydroneopterin + 3 Orthophosphate (R04620, EC 3.1.3.1). Catalysed by alkaline phosphatase D: GCM10017556_55720.
(7) 7,8-Dihydroneopterin <=> 6-(Hydroxymethyl)-7,8-dihydropterin. 7,8-Dihydroneopterin <=> Glycolaldehyde + 6-(Hydroxymethyl)-7,8-dihydropterin (R03504, EC 4.1.2.25). Catalysed by 7,8-dihydroneopterin aldolase/epimerase/oxygenase: folB (GCM10017556_21230).
(8) 6-(Hydroxymethyl)-7,8-dihydropterin <=> 6-Hydroxymethyl-7,8-dihydropterin diphosphate. ATP + 6-(Hydroxymethyl)-7,8-dihydropterin <=> AMP + 6-Hydroxymethyl-7,8-dihydropterin diphosphate (R03503, EC 2.7.6.3). Catalysed by 2-amino-4-hydroxy-6-hydroxymethyldihydropteridine diphosphokinase: GCM10017556_21220.
(9) From the product of step 7: 6-(Hydroxymethyl)-7,8-dihydropterin <=> Dihydropteroate. 6-(Hydroxymethyl)-7,8-dihydropterin + 4-Aminobenzoate <=> Dihydropteroate + H2O (R03066, EC 2.5.1.15). Catalysed by dihydropteroate synthase: folP (GCM10017556_21240).
(10) From the product of step 8: 6-Hydroxymethyl-7,8-dihydropterin diphosphate <=> Dihydropteroate. 6-Hydroxymethyl-7,8-dihydropterin diphosphate + 4-Aminobenzoate <=> Diphosphate + Dihydropteroate (R03067, EC 2.5.1.15). Catalysed by dihydropteroate synthase: folP.
(11) Dihydropteroate <=> Dihydrofolate. ATP + Dihydropteroate + L-Glutamate <=> ADP + Orthophosphate + Dihydrofolate (R02237, EC 6.3.2.12, 6.3.2.17). Catalysed by dihydrofolate synthase / folylpolyglutamate synthase: GCM10017556_11640.
(12) Dihydrofolate <=> Tetrahydrofolate. Reaction R00936 or R00939. No gene is listed for this step.

De novo purine biosynthesis, PRPP + glutamine => IMP (module M00048, partly present):
(1) 5-Phospho-alpha-D-ribose 1-diphosphate + L-Glutamine <=> 5-Phosphoribosylamine. 5-Phosphoribosylamine + Diphosphate + L-Glutamate <=> L-Glutamine + 5-Phospho-alpha-D-ribose 1-diphosphate + H2O (R01072, EC 2.4.2.14). Catalysed by amidophosphoribosyltransferase: purF (GCM10017556_27970).
(2) 5-Phosphoribosylamine <=> 5'-Phosphoribosylglycinamide. ATP + 5-Phosphoribosylamine + Glycine <=> ADP + Orthophosphate + 5'-Phosphoribosylglycinamide (R04144, EC 6.3.4.13). Catalysed by phosphoribosylamine---glycine ligase: purD (GCM10017556_27600).
(3) 5'-Phosphoribosylglycinamide <=> 5'-Phosphoribosyl-N-formylglycinamide. Reaction R04325 or R06974. No gene is listed for this step.
(4) 5'-Phosphoribosyl-N-formylglycinamide <=> 2-(Formamido)-N1-(5'-phosphoribosyl)acetamidine. ATP + 5'-Phosphoribosyl-N-formylglycinamide + L-Glutamine + H2O <=> ADP + Orthophosphate + 2-(Formamido)-N1-(5'-phosphoribosyl)acetamidine + L-Glutamate (R04463, EC 6.3.5.3). Catalysed by phosphoribosylformylglycinamidine synthase subunit PurS: purS (GCM10017556_27910); phosphoribosylformylglycinamidine synthase subunit PurQ / glutaminase: purL (GCM10017556_27920); phosphoribosylformylglycinamidine synthase subunit PurL: purL (GCM10017556_27930).
(5) 2-(Formamido)-N1-(5'-phosphoribosyl)acetamidine <=> Aminoimidazole ribotide. ATP + 2-(Formamido)-N1-(5'-phosphoribosyl)acetamidine <=> ADP + Orthophosphate + Aminoimidazole ribotide (R04208, EC 6.3.3.1). Catalysed by phosphoribosylformylglycinamidine cyclo-ligase: purM (GCM10017556_27980).
(6) Aminoimidazole ribotide <=> 5-Carboxyamino-1-(5-phospho-D-ribosyl)imidazole. ATP + Aminoimidazole ribotide + HCO3- <=> ADP + Orthophosphate + 5-Carboxyamino-1-(5-phospho-D-ribosyl)imidazole (R07404, EC 6.3.4.18). Catalysed by 5-(carboxyamino)imidazole ribonucleotide synthase: purK (GCM10017556_34930).
(7) 5-Carboxyamino-1-(5-phospho-D-ribosyl)imidazole <=> 1-(5-Phospho-D-ribosyl)-5-amino-4-imidazolecarboxylate (R07405, EC 5.4.99.18). Catalysed by 5-(carboxyamino)imidazole ribonucleotide mutase: purE (GCM10017556_34940).
(8) 1-(5-Phospho-D-ribosyl)-5-amino-4-imidazolecarboxylate <=> 1-(5'-Phosphoribosyl)-5-amino-4-(N-succinocarboxamide)-imidazole. ATP + 1-(5-Phospho-D-ribosyl)-5-amino-4-imidazolecarboxylate + L-Aspartate <=> ADP + Orthophosphate + 1-(5'-Phosphoribosyl)-5-amino-4-(N-succinocarboxamide)-imidazole (R04591, EC 6.3.2.6). Catalysed by phosphoribosylaminoimidazole-succinocarboxamide synthase: purC (GCM10017556_15260).
(9) 1-(5'-Phosphoribosyl)-5-amino-4-(N-succinocarboxamide)-imidazole <=> 1-(5'-Phosphoribosyl)-5-amino-4-imidazolecarboxamide. 1-(5'-Phosphoribosyl)-5-amino-4-(N-succinocarboxamide)-imidazole <=> Fumarate + 1-(5'-Phosphoribosyl)-5-amino-4-imidazolecarboxamide (R04559, EC 4.3.2.2). Catalysed by adenylosuccinate lyase: GCM10017556_27870.
(10) 1-(5'-Phosphoribosyl)-5-amino-4-imidazolecarboxamide <=> 1-(5'-Phosphoribosyl)-5-formamido-4-imidazolecarboxamide. 10-Formyltetrahydrofolate + 1-(5'-Phosphoribosyl)-5-amino-4-imidazolecarboxamide <=> Tetrahydrofolate + 1-(5'-Phosphoribosyl)-5-formamido-4-imidazolecarboxamide (R04560, EC 2.1.2.3). Catalysed by phosphoribosylaminoimidazolecarboxamide formyltransferase / IMP cyclohydrolase: GCM10017556_16460.
(11) 1-(5'-Phosphoribosyl)-5-formamido-4-imidazolecarboxamide <=> IMP. IMP + H2O <=> 1-(5'-Phosphoribosyl)-5-formamido-4-imidazolecarboxamide (R01127, EC 3.5.4.10). Catalysed by phosphoribosylaminoimidazolecarboxamide formyltransferase / IMP cyclohydrolase: GCM10017556_16460.

Deoxyribonucleotide biosynthesis, ADP/GDP/CDP/UDP => dATP/dGTP/dCTP/dUTP (module M00053, partly present):
(1) ADP <=> dADP. dADP + Thioredoxin disulfide + H2O <=> Thioredoxin + ADP (R02017, EC 1.17.4.1). Catalysed by ribonucleoside-diphosphate reductase alpha chain: GCM10017556_41160.
(2) dADP <=> dATP. ATP + dADP <=> ADP + dATP (R01137, EC 2.7.4.6). Catalysed by nucleoside-diphosphate kinase: ndk.
(3) New starting compound: GDP <=> dGDP. dGDP + Thioredoxin disulfide + H2O <=> GDP + Thioredoxin (R02019, EC 1.17.4.1). Catalysed by ribonucleoside-diphosphate reductase alpha chain: GCM10017556_41160.
(4) dGDP <=> dGTP. ATP + dGDP <=> ADP + dGTP (R01857, EC 2.7.4.6). Catalysed by nucleoside-diphosphate kinase: ndk.
(5) New starting compound: CDP <=> dCDP. dCDP + Thioredoxin disulfide + H2O <=> Thioredoxin + CDP (R02024, EC 1.17.4.1). Catalysed by ribonucleoside-diphosphate reductase alpha chain: GCM10017556_41160.
(6) dCDP <=> dCTP. ATP + dCDP <=> ADP + dCTP (R02326, EC 2.7.4.6). Catalysed by nucleoside-diphosphate kinase: ndk.
(7) New starting compound: UDP <=> dUDP. dUDP + Thioredoxin disulfide + H2O <=> Thioredoxin + UDP (R02018, EC 1.17.4.1). Catalysed by ribonucleoside-diphosphate reductase alpha chain: GCM10017556_41160.
(8) dUDP <=> dUTP. ATP + dUDP <=> ADP + dUTP (R02331, EC 2.7.4.6). Catalysed by nucleoside-diphosphate kinase: ndk.

Leucine degradation, leucine => acetoacetate + acetyl-CoA (module M00036, partly present):
(1) L-Leucine <=> 4-Methyl-2-oxopentanoate. L-Leucine + 2-Oxoglutarate <=> 4-Methyl-2-oxopentanoate + L-Glutamate (R01090, EC 2.6.1.42). Catalysed by branched-chain amino acid aminotransferase: ilvE1, GCM10017556_52680.
(2) 4-Methyl-2-oxopentanoate + Enzyme N6-(lipoyl)lysine => [Dihydrolipoyllysine-residue (2-methylpropanoyl)transferase] S-(3-methylbutanoyl)dihydrolipoyllysine. 4-Methyl-2-oxopentanoate + Thiamin diphosphate <=> 3-Methyl-1-hydroxybutyl-ThPP + CO2 (R07601, EC 1.2.4.4). Catalysed by 2-oxoisovalerate dehydrogenase E1 component subunit alpha: pdhA (GCM10017556_27190), pdhA (GCM10017556_54050); 2-oxoisovalerate dehydrogenase E1 component subunit beta: GCM10017556_27180, GCM10017556_54060; 2-oxoisovalerate dehydrogenase E1 component: GCM10017556_09120, GCM10017556_10310. Then: 3-Methyl-1-hydroxybutyl-ThPP + Enzyme N6-(lipoyl)lysine <=> [Dihydrolipoyllysine-residue (2-methylpropanoyl)transferase] S-(3-methylbutanoyl)dihydrolipoyllysine + Thiamin diphosphate (R07602, EC 1.2.4.4). Catalysed by 2-oxoisovalerate dehydrogenase E1 component subunit alpha: pdhA; 2-oxoisovalerate dehydrogenase E1 component subunit beta: GCM10017556_27180, GCM10017556_54060; 2-oxoisovalerate dehydrogenase E1 component: GCM10017556_09120, GCM10017556_10310.
(3) [Dihydrolipoyllysine-residue (2-methylpropanoyl)transferase] S-(3-methylbutanoyl)dihydrolipoyllysine <=> 3-Methylbutanoyl-CoA + Enzyme N6-(dihydrolipoyl)lysine. 3-Methylbutanoyl-CoA + Enzyme N6-(dihydrolipoyl)lysine <=> CoA + [Dihydrolipoyllysine-residue (2-methylpropanoyl)transferase] S-(3-methylbutanoyl)dihydrolipoyllysine (R04097, EC 2.3.1.168). Catalysed by 2-oxoisovalerate dehydrogenase E2 component (dihydrolipoyl transacylase): GCM10017556_27170, GCM10017556_54070.
(4) Enzyme N6-(dihydrolipoyl)lysine <=> Enzyme N6-(lipoyl)lysine. Reaction R07618 (pdhD), as in step 6 of module M00009.
(5) From the product of step 3: 3-Methylbutanoyl-CoA <=> 3-Methylcrotonyl-CoA. 3-Methylbutanoyl-CoA + FAD <=> 3-Methylcrotonyl-CoA + FADH2 (R04095, EC 1.3.8.7). Catalysed by acyl-CoA dehydrogenase: acd.
(6) 3-Methylcrotonyl-CoA <=> 3-Methylglutaconyl-CoA. Reaction R04138. No gene is listed for this step.
(7) 3-Methylglutaconyl-CoA <=> (S)-3-Hydroxy-3-methylglutaryl-CoA. (S)-3-Hydroxy-3-methylglutaryl-CoA <=> 3-Methylglutaconyl-CoA + H2O (R02085, EC 4.2.1.18). Catalysed by methylglutaconyl-CoA hydratase: eccH2 (GCM10017556_56990).
(8) (S)-3-Hydroxy-3-methylglutaryl-CoA <=> Acetoacetate. (S)-3-Hydroxy-3-methylglutaryl-CoA <=> Acetyl-CoA + Acetoacetate (R01360, EC 4.1.3.4). Catalysed by hydroxymethylglutaryl-CoA lyase: GCM10017556_26480.

Methionine biosynthesis, aspartate => homoserine => methionine (module M00017, partly present):
(1) L-Aspartate <=> 4-Phospho-L-aspartate. Reaction R00480 (GCM10017556_11910, GCM10017556_22070), as in step 1 of module M00016.
(2) 4-Phospho-L-aspartate <=> L-Aspartate 4-semialdehyde. Reaction R02291 (asd), as in step 2 of module M00016.
(3) L-Aspartate 4-semialdehyde <=> L-Homoserine. Reaction R01773 (GCM10017556_14020), as in step 3 of module M00018. Alternatively: Reaction R01775 (GCM10017556_14020), as in step 3 of module M00018.
(4) L-Homoserine <=> O-Succinyl-L-homoserine. Reaction R01777. No gene is listed for this step.
(5) O-Succinyl-L-homoserine <=> L-Cystathionine. O-Succinyl-L-homoserine + L-Cysteine <=> L-Cystathionine + Succinate (R03260, EC 2.5.1.48). Catalysed by cystathionine gamma-synthase: GCM10017556_34830.
(6) From the product of step 3: L-Homoserine <=> O-Phospho-L-homoserine. Reaction R01771 (thrB), as in step 4 of module M00018.
(7) O-Phospho-L-homoserine <=> L-Cystathionine. Reaction R13363. No gene is listed for this step.
(8) L-Cystathionine <=> L-Homocysteine. L-Cystathionine + H2O <=> L-Homocysteine + Ammonia + Pyruvate (R01286, EC 4.4.1.13). Catalysed by cysteine-S-conjugate beta-lyase: GCM10017556_01480.
(9) L-Homocysteine <=> L-Methionine. 5-Methyltetrahydrofolate + L-Homocysteine <=> Tetrahydrofolate + L-Methionine (R00946, EC 2.1.1.13). Catalysed by 5-methyltetrahydrofolate--homocysteine methyltransferase: metH (GCM10017556_49090).

Cobalamin biosynthesis, cobyrinate a,c-diamide => cobalamin (module M00122, partly present):
(1) Cob(II)yrinate a,c diamide <=> Adenosyl cobyrinate a,c diamide. 2 ATP + 2 Cob(II)yrinate a,c diamide + [Reduced NADPH---hemoprotein reductase] <=> 2 Triphosphate + 2 Adenosyl cobyrinate a,c diamide + [Oxidized NADPH---hemoprotein reductase] (R12184, EC 2.5.1.17). Catalysed by cob(I)alamin adenosyltransferase: GCM10017556_13730; cob(I)alamin adenosyltransferase: cobO (GCM10017556_51710).
(2) Adenosyl cobyrinate a,c diamide <=> Adenosyl cobyrinate hexaamide. Adenosyl cobyrinate a,c diamide + 4 L-Glutamine + 4 ATP + 4 H2O <=> Adenosyl cobyrinate hexaamide + 4 L-Glutamate + 4 Orthophosphate + 4 ADP (R05225, EC 6.3.5.10). Catalysed by adenosylcobyric acid synthase: cobQ (GCM10017556_12560).
(3) Adenosyl cobyrinate hexaamide <=> Adenosyl cobinamide. ATP + Adenosyl cobyrinate hexaamide + (R)-1-Aminopropan-2-ol <=> ADP + Orthophosphate + Adenosyl cobinamide (R07302, EC 6.3.1.10). Catalysed by adenosylcobinamide-phosphate synthase: cobD (GCM10017556_12570).
(4) Adenosyl cobinamide <=> Adenosyl cobinamide phosphate. Reaction R05221 or R06558. No gene is listed for this step.
  Alternative to steps 3-4: Adenosyl cobyrinate hexaamide <=> Adenosyl cobinamide phosphate. Adenosyl cobyrinate hexaamide + D-1-Aminopropan-2-ol O-phosphate + ATP <=> Adenosyl cobinamide phosphate + ADP + Orthophosphate (R06529, EC 6.3.1.10). Catalysed by adenosylcobinamide-phosphate synthase: cobD.
(5) Adenosyl cobinamide phosphate <=> Adenosine-GDP-cobinamide. Reaction R05222. No gene is listed for this step.
(6) New starting compound: Dimethylbenzimidazole <=> N1-(5-Phospho-alpha-D-ribosyl)-5,6-dimethylbenzimidazole. Nicotinate D-ribonucleotide + Dimethylbenzimidazole <=> Nicotinate + N1-(5-Phospho-alpha-D-ribosyl)-5,6-dimethylbenzimidazole + H+ (R04148, EC 2.4.2.21). Catalysed by nicotinate-nucleotide--dimethylbenzimidazole phosphoribosyltransferase: GCM10017556_08170, GCM10017556_12450.
(7) N1-(5-Phospho-alpha-D-ribosyl)-5,6-dimethylbenzimidazole <=> alpha-Ribazole. N1-(5-Phospho-alpha-D-ribosyl)-5,6-dimethylbenzimidazole + H2O <=> alpha-Ribazole + Orthophosphate (R04594, EC 3.1.3.73). Catalysed by ribonuclease H / adenosylcobalamin/alpha-ribazole phosphatase: GCM10017556_08850.
(8) Adenosine-GDP-cobinamide + alpha-Ribazole <=> Cobamide coenzyme. Cobamide coenzyme + GMP <=> Adenosine-GDP-cobinamide + alpha-Ribazole (R05223, EC 2.7.8.26). Catalysed by adenosylcobinamide-GDP ribazoletransferase: cobS (GCM10017556_08180).

Shikimate pathway, phosphoenolpyruvate + erythrose-4P => chorismate (module M00022, partly present):
(1) Phosphoenolpyruvate + D-Erythrose 4-phosphate <=> 2-Dehydro-3-deoxy-D-arabino-heptonate 7-phosphate. Phosphoenolpyruvate + D-Erythrose 4-phosphate + H2O <=> 2-Dehydro-3-deoxy-D-arabino-heptonate 7-phosphate + Orthophosphate (R01826, EC 2.5.1.54). Catalysed by 3-deoxy-7-phosphoheptulonate synthase: aroF (GCM10017556_07440), GCM10017556_11780, aroF (GCM10017556_12910).
(2) 2-Dehydro-3-deoxy-D-arabino-heptonate 7-phosphate <=> 3-Dehydroquinate. 2-Dehydro-3-deoxy-D-arabino-heptonate 7-phosphate <=> 3-Dehydroquinate + Orthophosphate (R03083, EC 4.2.3.4). Catalysed by 3-dehydroquinate synthase: aroB (GCM10017556_22650), aroB (GCM10017556_46800).
(3) 3-Dehydroquinate <=> 3-Dehydroshikimate. 3-Dehydroquinate <=> 3-Dehydroshikimate + H2O (R03084, EC 4.2.1.10). Catalysed by 3-dehydroquinate dehydratase II: aroQ (GCM10017556_46810).
(4) 3-Dehydroshikimate <=> Shikimate. Reaction R02413. No gene is listed for this step.
(5) Shikimate <=> Shikimate 3-phosphate. ATP + Shikimate <=> ADP + Shikimate 3-phosphate (R02412, EC 2.7.1.71). Catalysed by shikimate kinase: aroK (GCM10017556_46770).
(6) Shikimate 3-phosphate <=> 5-O-(1-Carboxyvinyl)-3-phosphoshikimate. Phosphoenolpyruvate + Shikimate 3-phosphate <=> Orthophosphate + 5-O-(1-Carboxyvinyl)-3-phosphoshikimate (R03460, EC 2.5.1.19). Catalysed by 3-phosphoshikimate 1-carboxyvinyltransferase: aroA1 (GCM10017556_15140).
(7) 5-O-(1-Carboxyvinyl)-3-phosphoshikimate <=> Chorismate. 5-O-(1-Carboxyvinyl)-3-phosphoshikimate <=> Chorismate + Orthophosphate (R01714, EC 4.2.3.5). Catalysed by chorismate synthase: aroC (GCM10017556_46760).

Tryptophan biosynthesis, chorismate => tryptophan (module M00023, partly present):
(1) Chorismate <=> Anthranilate. Chorismate + Ammonia <=> Anthranilate + Pyruvate + H2O (R00985, EC 4.1.3.27). Catalysed by anthranilate synthase component I: trpE (GCM10017556_06540). Alternatively: Chorismate + L-Glutamine <=> Anthranilate + Pyruvate + L-Glutamate (R00986, EC 4.1.3.27). Catalysed by anthranilate synthase component I: trpE.
(2) Anthranilate <=> N-(5-Phospho-D-ribosyl)anthranilate. N-(5-Phospho-D-ribosyl)anthranilate + Diphosphate <=> Anthranilate + 5-Phospho-alpha-D-ribose 1-diphosphate (R01073, EC 2.4.2.18). Catalysed by anthranilate phosphoribosyltransferase: trpD1 (GCM10017556_07930), GCM10017556_44010.
(3) N-(5-Phospho-D-ribosyl)anthranilate <=> 1-(2-Carboxyphenylamino)-1-deoxy-D-ribulose 5-phosphate (R03509, EC 5.3.1.24). Catalysed by phosphoribosyl isomerase A: hisA.
(4) 1-(2-Carboxyphenylamino)-1-deoxy-D-ribulose 5-phosphate <=> Indoleglycerol phosphate. 1-(2-Carboxyphenylamino)-1-deoxy-D-ribulose 5-phosphate <=> Indoleglycerol phosphate + CO2 + H2O (R03508, EC 4.1.1.48). Catalysed by indole-3-glycerol phosphate synthase: trpC (GCM10017556_06510).
(5) Indoleglycerol phosphate <=> L-Tryptophan. L-Serine + Indoleglycerol phosphate <=> L-Tryptophan + D-Glyceraldehyde 3-phosphate + H2O (R02722, EC 4.2.1.20). Catalysed by tryptophan synthase alpha chain: trpA (GCM10017556_06490); tryptophan synthase beta chain: trpB (GCM10017556_06500).

De novo pyrimidine biosynthesis, glutamine (+ PRPP) => UMP (module M00051, partly present):
(1) L-Glutamine <=> Carbamoyl phosphate. Reaction R00575 (carB, carA), as in step 2 of module M00978.
(2) Carbamoyl phosphate <=> N-Carbamoyl-L-aspartate. Carbamoyl phosphate + L-Aspartate <=> Orthophosphate + N-Carbamoyl-L-aspartate (R01397, EC 2.1.3.2). Catalysed by aspartate carbamoyltransferase catalytic subunit: pyrB (GCM10017556_46860).
(3) N-Carbamoyl-L-aspartate <=> (S)-Dihydroorotate. (S)-Dihydroorotate + H2O <=> N-Carbamoyl-L-aspartate (R01993, EC 3.5.2.3). Catalysed by dihydroorotase: pyrC (GCM10017556_46870).
(4) (S)-Dihydroorotate <=> Orotate. (S)-Dihydroorotate + Quinone <=> Orotate + Hydroquinone (R01868, EC 1.3.5.2). Catalysed by dihydroorotate dehydrogenase: pyrD (GCM10017556_46900).
(5) Orotate + 5-Phospho-alpha-D-ribose 1-diphosphate <=> Orotidine 5'-phosphate. Orotidine 5'-phosphate + Diphosphate <=> Orotate + 5-Phospho-alpha-D-ribose 1-diphosphate (R01870, EC 2.4.2.10). Catalysed by orotate phosphoribosyltransferase: pyrE (GCM10017556_27490).
(6) Orotidine 5'-phosphate <=> UMP. Orotidine 5'-phosphate <=> UMP + CO2 (R00965, EC 4.1.1.23). Catalysed by orotidine-5'-phosphate decarboxylase: pyrF (GCM10017556_46920).

F420 biosynthesis, archaea (module M00378, partly present):
(1) 5-Amino-6-(1-D-ribitylamino)uracil <=> 5-Amino-5-(4-hydroxybenzyl)-6-(D-ribitylimino)-5,6-dihydrouracil. 5-Amino-6-(1-D-ribitylamino)uracil + L-Tyrosine + S-Adenosyl-L-methionine <=> 5-Amino-5-(4-hydroxybenzyl)-6-(D-ribitylimino)-5,6-dihydrouracil + Iminoglycine + L-Methionine + 5'-Deoxyadenosine (R12161, EC 2.5.1.147). Catalysed by FO synthase: fbiC (GCM10017556_35230).
(2) 5-Amino-5-(4-hydroxybenzyl)-6-(D-ribitylimino)-5,6-dihydrouracil <=> 7,8-Didemethyl-8-hydroxy-5-deazariboflavin. 5-Amino-5-(4-hydroxybenzyl)-6-(D-ribitylimino)-5,6-dihydrouracil + S-Adenosyl-L-methionine <=> 7,8-Didemethyl-8-hydroxy-5-deazariboflavin + Ammonia + L-Methionine + 5'-Deoxyadenosine (R12162, EC 4.3.1.32). Catalysed by FO synthase: fbiC.
